One subsystem of blankName (QuantitativeBiology/ai-hackathon-humangem), a genome-scale metabolic model of Homo sapiens: 102 reactions and 106 genes.

1. ATP:glycerol 3-phosphotransferase, EC 2.7.1.30
   ATP + glycerol -> ADP + H+ + sn-glycerol-3-phosphate  (mitochondria)
   Genes: GK5 or GK2 or GK or GK3
   Evidence: PMID 6316940

2. acyl-CoA:sn-glycerol-3-phosphate 1-O-acyltransferase, EC 2.3.1.15
   sn-glycerol-3-phosphate + acyl-CoA pool -> CoA + 1-acylglycerol-3P pool  (mitochondria)
   Genes: GPAM or GPAT3 or GPAT4 or GPAT2
   Evidence: PMID 12573444, 17170135, 17389595

3. acyl-CoA:1-acyl-sn-glycerol-3-phosphate 2-O-acyltransferase, EC 2.3.1.51
   1-acylglycerol-3P pool + acyl-CoA pool -> CoA + phosphatidate-CL pool  (mitochondria)
   Genes: ABHD5 or AGPAT4 or MBOAT2 or AGPAT5 or AGPAT3 or AGPAT2 or MBOAT1 or LCLAT1 or AGPAT1
   Evidence: PMID 16620771

4. MAR00581, EC 2.7.7.41
   CTP + H+ + phosphatidate-CL pool -> CDP-diacylglycerol-CL pool + PPi  (mitochondria)
   Genes: CDS2 or CDS1
   Evidence: PMID 1330695, 9115637

5. MAR00582, EC 2.7.8.5
   CDP-diacylglycerol-CL pool + sn-glycerol-3-phosphate -> CMP + H+ + PGP-CL pool  (mitochondria)
   Genes: PGS1
   Evidence: PMID 10799718, 12531542, 566612

6. MAR00584, EC 3.1.3.27
   H2O + PGP-CL pool -> PG-CL pool + Pi  (mitochondria)
   Evidence: PMID 10799718, 12531542, 566612

7. CDP-diacylglycerol:phosphatidylglycerol 3-phosphatidyltransferase, EC 2.7.8.-
   CDP-diacylglycerol-CL pool + PG-CL pool -> CL pool + CMP + H+  (mitochondria)
   Genes: CRLS1
   Evidence: PMID 10799718, 12531542, 1550861, 566612, 7833797

8. sn-Glycerol-3-phosphate:NAD+ 2-oxidoreductase, EC 1.1.1.8
   DHAP + H+ + NADH -> NAD+ + sn-glycerol-3-phosphate  (cytosol)
   Genes: GPD1L or GPD1
   Evidence: PMID 16460752, 17045662, 7772607

9. CDPglycerol phosphoglycerohydrolase
   CDP-glycerol + H2O <-> CMP + 2 H+ + sn-glycerol-3-phosphate  (cytosol)
   Genes: ADPRM

10. Phosphatidyl-CMP: Glycerophosphate Phosphatidyltransferase, EC 2.7.8.11
   sn-glycerol-3-phosphate + CDP-diacylglycerol-CL pool -> CMP + H+ + PGP-CL pool  (cytosol)
   Genes: PGS1
   Evidence: PMID 10799718

11. Phosphatidylglycerol Phosphate Phosphatase (Homo Sapiens), EC 3.1.3.27
   H2O + PGP-CL pool -> Pi + PG-CL pool  (cytosol)
   Genes: PTPMT1
   Evidence: PMID 10799718

12. Cardiolipin Synthase (Homo Sapiens), EC 2.3.1.21
   PG-CL pool + CDP-diacylglycerol-CL pool -> CL pool + CMP + H+  (cytosol)
   Genes: CRLS1
   Evidence: PMID 10799718

13. sn-Glycerol-3-phosphate:NAD+ 2-oxidoreductase, EC 1.1.1.8
   DHAP + H+ + NADH -> NAD+ + sn-glycerol-3-phosphate  (peroxisome)
   Genes: GPD1L or GPD1
   Evidence: PMID 17045662, 7772607

14. acyl-CoA:1-acyl-sn-glycerol-3-phosphate 2-O-acyltransferase, EC 2.3.1.51
   1-acylglycerol-3P pool + acyl-CoA pool -> CoA + phosphatidate-LD-PC pool  (cytosol)
   Genes: ABHD5 or AGPAT4 or MBOAT2 or AGPAT5 or AGPAT3 or AGPAT2 or MBOAT1 or LCLAT1 or AGPAT1
   Evidence: PMID 16620771

15. 1,2-diacyl-sn-glycerol 3-phosphate phosphohydrolase, EC 3.1.3.4
   H2O + phosphatidate-LD-PC pool -> 1,2-diacylglycerol-LD-PC pool + Pi  (cytosol)
   Genes: PLPP1 or LPIN2 or PLPPR2 or PLPPR4 or PLPPR3 or LPIN3 or LPIN1 or PLPP2 or PLPP5 or PLPP3 or PLPP4
   Evidence: PMID 8403799, 9370313

16. MAR00625, EC 2.7.8.2
   1,2-diacylglycerol-LD-PC pool + CDP-choline -> CMP + H+ + PC-LD pool  (cytosol)
   Genes: CHPT1 or CEPT1
   Evidence: PMID 3029085, 6295501

17. MAR00623, EC 2.7.8.29
   PC-LD pool + serine -> choline + PS-LD pool  (cytosol)
   Genes: PTDSS1
   Evidence: PMID 10718344, 10600531

18. ATP:choline phosphotransferase, EC 2.7.1.32
   ATP + choline -> ADP + H+ + phosphocholine  (cytosol)
   Genes: CHKB or CHKA
   Evidence: PMID 11964179, 1618328, 199433, 9370318

19. CTP:choline-phosphate cytidylyltransferase, EC 2.7.7.15
   CTP + H+ + phosphocholine -> CDP-choline + PPi  (cytosol)
   Genes: PCYT1B or PCYT1A
   Evidence: PMID 10480912, 2557076, 8385107, 9593753

20. MAR00468, EC 2.7.8.2
   1,2-diacylglycerol-bile-PC pool + CDP-choline -> bile-PC pool + CMP + H+  (cytosol)
   Genes: CHPT1 or CEPT1
   Evidence: PMID 3029085, 6295501

21. Phosphocholine phosphohydrolase, EC 3.1.3.75
   H2O + phosphocholine -> choline + Pi  (cytosol)
   Genes: PHOSPHO1

22. Acetyl-CoA:choline O-acetyltransferase, EC 2.3.1.6
   acetyl-CoA + choline -> acetylcholine + CoA  (cytosol)
   Genes: CHAT

23. Acetylcholine aectylhydrolase, EC 3.1.1.7, 3.1.1.8
   acetylcholine + H2O -> acetate + choline + H+  (cytosol)
   Genes: ACHE or BCHE

24. Phsophatidyl-L-serine carboxy-lyase, EC 4.1.1.65
   H+ + PS-LD pool -> CO2 + PE-LD pool  (cytosol)
   Genes: PISD

25. L-1-phosphatidylethanolamine:L-serine phosphatidyltransferase, EC 2.7.8.29
   PE-LD pool + serine -> ethanolamine + PS-LD pool  (cytosol)
   Genes: PTDSS2
   Evidence: PMID 15052332

26. ethanolamine ammonia-lyase (acetaldehyde-forming), EC 4.3.1.7
   ethanolamine -> acetaldehyde + H+ + NH3  (cytosol)

27. ATP:ethanolamine O-phosphotransferase, EC 2.7.1.82
   ATP + ethanolamine -> ADP + ethanolamine-phosphate + H+  (cytosol)
   Genes: CHKB or CHKA or ETNK1 or ETNK2
   Evidence: PMID 216713, 9370318

28. Phosphoethanolamine phosphohydrolase, EC 3.1.3.75
   ethanolamine-phosphate + H2O -> ethanolamine + Pi  (cytosol)
   Genes: PHOSPHO1
   Evidence: PMID 14983068

29. CTP:ethanolamine-phosphate cytidylyltransferase, EC 2.7.7.14
   CTP + ethanolamine-phosphate + H+ -> CDP-ethanolamine + PPi  (cytosol)
   Genes: PCYT2
   Evidence: PMID 8385107

30. CDPethanolamine:1,2-diacylglycerol ethanolaminephosphotransferase, EC 2.7.8.1
   1,2-diacylglycerol-LD-PE pool + CDP-ethanolamine -> CMP + H+ + PE-LD pool  (cytosol)
   Genes: CEPT1 or SELENOI
   Evidence: PMID 17132865

31. phosphatidylethanolamine phosphatidohydrolase, EC 3.1.4.4
   H2O + PE-LD pool -> ethanolamine + H+ + phosphatidate-LD-PE pool  (cytosol)
   Genes: PLD1 or PLD2
   Evidence: PMID 1869526

32. 1,2-diacyl-sn-glycerol 3-phosphate phosphohydrolase, EC 3.1.3.4
   H2O + phosphatidate-LD-PE pool -> 1,2-diacylglycerol-LD-PE pool + Pi  (cytosol)
   Genes: PLPP1 or LPIN2 or PLPPR2 or PLPPR4 or PLPPR3 or LPIN3 or LPIN1 or PLPP2 or PLPP5 or PLPP3 or PLPP4
   Evidence: PMID 8403799, 9370313

33. phosphatidylethanolamine 2-acylhydrolase, EC 3.1.1.4
   H2O + PE-LD pool -> 1-acyl-PE pool + H+ + fatty acid pool  (cytosol)
   Genes: PLA2G10 or PLA2G3 or PLA2G4C or PLA2G4A or PLA2G2D or PLA2G12A or PLA2G5 or PLA2G2F or PLA2G4D or PLB1 or PLA2G4F or PLA2G1B or PLAAT3 or PLA2G6 or PLA2G4E or PLA2G2A or PLA2G2E or PLA2G4B

34. Acyl-CoA:1-acyl-sn-glycero-3-phosphoethanolamine O-acyltransferase, EC 2.3.1.23
   1-acyl-PE pool + acyl-CoA pool -> CoA + PE-LD pool  (cytosol)
   Genes: LPCAT2 or LPCAT3 or LPCAT1 or LPCAT4

35. S-adenosyl-L-methionine:phosphatidylethanolamine N-methyltransferase, EC 2.1.1.17
   PE-LD pool + SAM -> H+ + PE-NME-LD pool + SAH  (cytosol)
   Genes: PEMT

36. S-adenosyl-L-methionine:phosphatidyl-N-methylethanolamine N-methyltransferase, EC 2.1.1.17
   PE-NME-LD pool + SAM -> H+ + PPE-NME2-LD pool + SAH  (cytosol)
   Genes: PEMT
   Evidence: PMID 12431977

37. S-adenosyl-L-methionine:phosphatidyl-N-dimethylethanolamine N-methyltransferase, EC 2.1.1.17
   PPE-NME2-LD pool + SAM -> H+ + PC-LD pool + SAH  (cytosol)
   Genes: PEMT
   Evidence: PMID 12431977

38. phosphatidylcholine phosphatidohydrolase, EC 3.1.4.4
   H2O + PC-LD pool -> choline + H+ + phosphatidate-LD-PC pool  (cytosol)
   Genes: PLD1 or PLD2 or PLD6
   Evidence: PMID 10425394, 10818442, 1869526

39. phosphatidylcholine 2-acylhydrolase, EC 3.1.1.4
   H2O + PC-LD pool -> 2-lysolecithin pool + H+ + fatty acid pool  (cytosol)
   Genes: PLA2G10 or PLA2G3 or PLA2G4C or PLA2G4A or PLA2G2D or PLA2G12A or PLA2G5 or PLA2G2F or PLA2G4D or PLB1 or PLA2G4F or PLA2G1B or PLAAT3 or PLA2G6 or PLA2G4E or PLA2G2A or PLA2G2E or PLA2G4B
   Evidence: PMID 11275266, 14744027, 7356635

40. Acyl-CoA:1-acyl-sn-glycero-3-phosphocholine O-acyltransferase, EC 2.3.1.23
   2-lysolecithin pool + acyl-CoA pool -> CoA + PC-LD pool  (cytosol)
   Genes: LPCAT2 or LPCAT3 or LPCAT1 or LPCAT4

41. Phosphatidylcholine:sterol O-acyltransferase, EC 2.3.1.43
   cholesterol + PC-LD pool -> 2-lysolecithin pool + cholesterol-ester pool  (cytosol)
   Genes: LCAT
   Evidence: PMID 4335615, 4340992, 9829992

42. 1-Acyl-sn-glycero-3-phosphocholine acylhydrolase, EC 3.1.1.5
   2-lysolecithin pool + H2O -> H+ + sn-glycerol-3-PC + fatty acid pool  (cytosol)
   Genes: LYPLA2 or PNPLA6 or PLA2G15 or PLA2G4A or LYPLA1 or PNPLA7 or PNPLA8 or PLB1 or ASPG or CLCF1

43. sn-Glycero-3-phosphocholine glycerophosphohydrolase, EC 3.1.4.2
   H2O + sn-glycerol-3-PC -> choline + H+ + sn-glycerol-3-phosphate  (cytosol)
   Genes: GPCPD1

44. sn-Glycero-3-phosphocholine cholinephosphohydrolase, EC 3.1.4.38
   H2O + sn-glycerol-3-PC -> glycerol + H+ + phosphocholine  (cytosol)
   Genes: ENPP6

45. ATP:glycerol 3-phosphotransferase, EC 2.7.1.30
   ATP + glycerol -> ADP + H+ + sn-glycerol-3-phosphate  (cytosol)
   Genes: GK5 or GK2 or GK or GK3
   Evidence: PMID 15845384, 6316940

46. Glycerophosphocholine Phosphodiesterase, EC 3.1.4.2
   H2O + sn-glycerol-3-PC -> choline + H+ + Glycerol 2-Phosphate  (cytosol)
   Genes: GPCPD1
   Evidence: PMID 182119, 3829393

47. MAR07597
   alkyl-glycerone-3-phosphate + 2 H+ + NADPH + fatty acid pool -> 2-acyl-1-alkyl-sn-glycero-3-phosphate + H2O + NADP+  (cytosol)

48. 1-Acyl-sn-glycero-3-phosphoethanolamine aldehydohydrolase, EC 3.1.1.5
   1-acyl-PE pool + H2O -> H+ + sn-glycerol-3-PE + fatty acid pool  (cytosol)
   Genes: LYPLA2 or PNPLA6 or PLA2G15 or PLA2G4A or LYPLA1 or PNPLA7 or PNPLA8 or PLB1 or ASPG or CLCF1

49. sn-Glycero-3-phosphoethanolamine glycerophosphohydrolase, EC 3.1.4.2
   H2O + sn-glycerol-3-PE -> ethanolamine + H+ + sn-glycerol-3-phosphate  (cytosol)
   Genes: GPCPD1

50. CDPethanolamine:1,2-diacylglycerol ethanolaminephosphotransferase, EC 2.7.8.1
   1,2-diacylglycerol-LD-PS pool + CDP-ethanolamine -> CMP + H+ + PE-PS-LD pool  (cytosol)
   Genes: CEPT1 or SELENOI
   Evidence: PMID 17132865

51. Phsophatidyl-L-serine carboxy-lyase, EC 4.1.1.65
   CO2 + PE-PS-LD pool -> H+ + PS-LD pool  (cytosol)
   Genes: PISD
   Evidence: PMID 15052332, 6859873, 9211308

52. MAR00660, EC 3.1.4.4
   H2O + PS-LD pool -> H+ + phosphatidate-LD-PS pool + serine  (cytosol)
   Genes: PLD1 or PLD2
   Evidence: PMID 11182251

53. 1,2-diacyl-sn-glycerol 3-phosphate phosphohydrolase, EC 3.1.3.4
   H2O + phosphatidate-LD-PS pool -> 1,2-diacylglycerol-LD-PS pool + Pi  (cytosol)
   Genes: PLPP1 or LPIN2 or PLPPR2 or PLPPR4 or PLPPR3 or LPIN3 or LPIN1 or PLPP2 or PLPP5 or PLPP3 or PLPP4
   Evidence: PMID 8403799, 9370313

54. S-Adenosyl-L-methionine:ethanolamine-phosphate N-methyltransferase, EC 2.1.1.103
   ethanolamine-phosphate + SAM -> H+ + N-methylethanolamine-phosphate + SAH  (cytosol)
   Genes: CYP27A1
   Evidence: PMID 2403362

55. S-Adenosyl-L-methionine:methylethanolamine phosphate N-methyltransferase, EC 2.1.1.103
   N-methylethanolamine-phosphate + SAM -> 2 H+ + phosphodimethylethanolamine + SAH  (cytosol)
   Genes: CYP27A1
   Evidence: PMID 2403362

56. S-Adenosyl-L-methionine:phosphodimethylethanolamine N-methyltransferase, EC 2.1.1.103
   phosphodimethylethanolamine + SAM -> phosphocholine + SAH  (cytosol)
   Genes: CYP27A1
   Evidence: PMID 2403362

57. acyl-CoA:1-acyl-sn-glycerol-3-phosphate 2-O-acyltransferase, EC 2.3.1.51
   1-acylglycerol-3P pool + acyl-CoA pool -> CoA + phosphatidate-LD-PE pool  (cytosol)
   Genes: ABHD5 or AGPAT4 or MBOAT2 or AGPAT5 or AGPAT3 or AGPAT2 or MBOAT1 or LCLAT1 or AGPAT1
   Evidence: PMID 16620771

58. acyl-CoA:1-acyl-sn-glycerol-3-phosphate 2-O-acyltransferase, EC 2.3.1.51
   1-acylglycerol-3P pool + acyl-CoA pool -> CoA + phosphatidate-LD-PS pool  (cytosol)
   Genes: ABHD5 or AGPAT4 or MBOAT2 or AGPAT5 or AGPAT3 or AGPAT2 or MBOAT1 or LCLAT1 or AGPAT1
   Evidence: PMID 16620771

59. acyl-CoA:1-acyl-sn-glycerol-3-phosphate 2-O-acyltransferase, EC 2.3.1.51
   1-acylglycerol-3P pool + acyl-CoA pool -> CoA + phosphatidate-LD-PI pool  (cytosol)
   Genes: ABHD5 or AGPAT4 or MBOAT2 or AGPAT5 or AGPAT3 or AGPAT2 or MBOAT1 or LCLAT1 or AGPAT1
   Evidence: PMID 16620771

60. 1,2-diacyl-sn-glycerol 3-phosphate phosphohydrolase, EC 3.1.3.4
   H2O + phosphatidate-LD-PI pool -> 1,2-diacylglycerol-LD-PI pool + Pi  (cytosol)
   Genes: PLPP1 or LPIN2 or PLPPR2 or PLPPR4 or PLPPR3 or LPIN3 or LPIN1 or PLPP2 or PLPP5 or PLPP3 or PLPP4
   Evidence: PMID 8403799, 9370313

61. Phosphatidate Cytidylyltransferase, EC 2.7.7.41
   CTP + H+ + phosphatidate-LD-PI pool -> CDP-diacylglycerol-LD-PI pool + PPi  (cytosol)
   Genes: CDS2 or CDS1
   Evidence: PMID 1330695, 9370329

62. CDP-diacylglycerol:myo-inositol 3-phosphatidyltransferase, EC 2.7.8.11
   CDP-diacylglycerol-LD-PI pool + inositol -> CMP + H+ + PI pool  (cytosol)
   Genes: CDIPT
   Evidence: PMID 9370331

63. acyl-CoA:1-acyl-sn-glycerol-3-phosphate 2-O-acyltransferase, EC 2.3.1.51
   1-acylglycerol-3P pool + acyl-CoA pool -> CoA + phosphatidate-LD-SM pool  (cytosol)
   Genes: ABHD5 or AGPAT4 or MBOAT2 or AGPAT5 or AGPAT3 or AGPAT2 or MBOAT1 or LCLAT1 or AGPAT1
   Evidence: PMID 16620771

64. 1,2-diacyl-sn-glycerol 3-phosphate phosphohydrolase, EC 3.1.3.4
   H2O + phosphatidate-LD-SM pool -> 1,2-diacylglycerol-LD-SM pool + Pi  (cytosol)
   Genes: PLPP1 or LPIN2 or PLPPR2 or PLPPR4 or PLPPR3 or LPIN3 or LPIN1 or PLPP2 or PLPP5 or PLPP3 or PLPP4
   Evidence: PMID 8403799, 9370313

65. acyl-CoA:1-acyl-sn-glycerol-3-phosphate 2-O-acyltransferase, EC 2.3.1.51
   1-acylglycerol-3P-bile-PC pool + acyl-CoA-bile-PC pool -> CoA + phosphatidate-bile-PC pool  (cytosol)
   Genes: ABHD5 or AGPAT4 or MBOAT2 or AGPAT5 or AGPAT3 or AGPAT2 or MBOAT1 or LCLAT1 or AGPAT1
   Evidence: PMID 16620771

66. 1,2-diacyl-sn-glycerol 3-phosphate phosphohydrolase, EC 3.1.3.4
   H2O + phosphatidate-bile-PC pool -> 1,2-diacylglycerol-bile-PC pool + Pi  (cytosol)
   Genes: PLPP1 or LPIN2 or PLPPR2 or PLPPR4 or PLPPR3 or LPIN3 or LPIN1 or PLPP2 or PLPP5 or PLPP3 or PLPP4
   Evidence: PMID 15258914, 17463059

67. CDP-diacylglycerol:myo-inositol 3-phosphatidyltransferase, EC 2.7.8.11
   CDP-diacylglycerol-LD-PI pool + inositol -> CMP + H+ + PI pool  (endoplasmic reticulum)
   Genes: CDIPT
   Evidence: PMID 9370331

68. MAR07591, EC 1.1.1.2
   NADP+ + 1-acylglycerol-3P pool <-> acylglycerone-phosphate + H+ + NADPH  (cytosol)
   Genes: AKR1A1
   Evidence: PMID 7669785

69. 1-Acyl-glycerone-3-phosphate:long-chain-alcohol O-3-phospho-2-oxopropanyltransferase, EC 2.5.1.26
   acylglycerone-phosphate + Hydroxy Alkyl Chain -> alkyl-glycerone-3-phosphate + H+ + fatty acid pool  (peroxisome)
   Genes: AGPS

70. plasmanylethanolamine,ferrocytochrome b5:oxygen oxidoreductase (plasmenylethanolamine-forming), EC 1.14.99.19
   1-alkyl-2-acylglycerophosphoethanolamine + H+ + NADPH + O2 -> 2 H2O + NADP+ + O-1-alk-1-enyl-2-acyl-sn-glycero-3-phosphoethanolamine  (cytosol)

71. 1-Alkyl-2-acetyl-sn-glycero-3-phosphocholine acetohydrolase, EC 3.1.1.47
   2-acetyl-1-alkyl-sn-glycero-3-phosphocholine + H2O -> 1-organyl-2-lyso-sn-glycero-3-phosphocholine + acetate + H+  (extracellular)
   Genes: PLA2G7

72. ATP:glycerone phosphotransferase, EC 2.7.1.29
   ATP + glycerone -> ADP + DHAP + H+  (extracellular)
   Genes: TKFC

73. Acetyl-CoA:choline O-acetyltransferase, EC 2.3.1.6
   acetylcholine + CoA <-> acetyl-CoA + choline  (nucleus)
   Genes: CHAT

74. Acetylcholine aectylhydrolase, EC 3.1.1.7, 3.1.1.8
   acetylcholine + H2O -> acetate + choline + H+  (extracellular)
   Genes: ACHE or BCHE

75. 1-Alkyl-2-acetyl-sn-glycero-3-phosphocholine acetohydrolase, EC 3.1.1.47
   2-acetyl-1-alkyl-sn-glycero-3-phosphocholine + H2O -> 1-alkyl-2-lysoglycerol-3-phosphocholine + acetate + H+  (extracellular)
   Genes: PLA2G7

76. MAR08522
   1-radyl-2-acyl-sn-glycero-3-phosphocholine + H2O -> 1-alkyl-2-lysoglycerol-3-phosphocholine + H+ + fatty acid pool  (cytosol)

77. Acetyl-CoA:1-alkyl-sn-glycero-3-phosphocholine 2-O-acetyltransferase
   1-alkyl-2-lysoglycerol-3-phosphocholine + acetyl-CoA -> 2-acetyl-1-alkyl-sn-glycero-3-phosphocholine + CoA  (cytosol)
   Genes: LPCAT2 or LPCAT1 or LPCAT4

78. 1-Alkyl-2-acetyl-sn-glycero-3-phosphocholine acetohydrolase, EC 3.1.1.47
   2-acetyl-1-alkyl-sn-glycero-3-phosphocholine + H2O -> 1-organyl-2-lyso-sn-glycero-3-phosphocholine + acetate + H+  (cytosol)
   Genes: PAFAH1B1 or PAFAH1B3 or PAFAH2 or ASPG or PAFAH1B2

79. Acetyl-CoA:1-alkyl-sn-glycero-3-phosphocholine 2-O-acetyltransferase, EC 2.3.1.67
   1-organyl-2-lyso-sn-glycero-3-phosphocholine + acetyl-CoA -> 2-acetyl-1-alkyl-sn-glycero-3-phosphocholine + CoA  (cytosol)
   Genes: LPCAT2 or LPCAT1

80. 1-Alkyl-2-acetyl-sn-glycero-3-phosphocholine acetohydrolase, EC 3.1.1.47
   2-acetyl-1-alkyl-sn-glycero-3-phosphocholine + H2O -> 1-alkyl-2-lysoglycerol-3-phosphocholine + acetate + H+  (cytosol)
   Genes: PAFAH1B1 or PAFAH1B3 or PAFAH2 or ASPG or PAFAH1B2

81. MAR03824, EC 1.14.14.1
   1-alkyl-2-lysoglycerol-3-phosphocholine + H2O -> choline + H+ + 1-Alkyl-Sn-Glycerol 3-Phosphate  (cytosol)

82. MAR03382
   acetyl-CoA + 1-Alkyl-Sn-Glycerol 3-Phosphate <-> CoA + 1-Alkyl-2-Acetyl-Sn-Glycerol 3-Phosphate  (cytosol)

83. Alkylacetylglycerophosphatase, EC 3.1.3.59
   H2O + 1-Alkyl-2-Acetyl-Sn-Glycerol 3-Phosphate <-> 1-alkyl-2-acetyl-sn-glycerol + Pi  (cytosol)
   Evidence: PMID 8786821

84. phosphatidylcholine phosphatidohydrolase, EC 3.1.4.4
   H2O + PC-LD pool -> choline + H+ + phosphatidate-LD-PC pool  (Golgi apparatus)
   Genes: PLD1 or PLD2

85. Alkaline Phosphatase, EC 3.1.3.1
   DHAP + H2O -> Pi + glycerone  (cytosol)
   Genes: ALPL or ALPP or ALPG or ALPI
   Evidence: PMID 3042787

86. Phosphatidate Cytidylyltransferase, EC 2.7.7.41
   CTP + H+ + phosphatidate-LD-PI pool -> PPi + CDP-diacylglycerol-LD-PI pool  (mitochondria)
   Genes: CDS2 or CDS1

87. Diacylglycerol Phosphate Kinase (Homo Sapiens), EC 2.7.1.107
   1,2-diacylglycerol-LD-TAG pool + ATP <-> ADP + H+ + phosphatidate-LD-TAG pool  (nucleus)
   Genes: DGKZ or DGKI

88. Phosphatidylethanolamine N-Methyltransferase, EC 2.1.1.17
   PE-LD pool + 3 SAM -> 3 H+ + PC-LD pool + 3 SAH  (endoplasmic reticulum)
   Genes: PEMT
   Evidence: PMID 9989271

89. phosphatidylcholine phosphatidohydrolase, EC 3.1.4.4
   H2O + PC-LD pool -> choline + H+ + phosphatidate-LD-PC pool  (endoplasmic reticulum)
   Genes: PLD1 or PLD2

90. Phosphatidylserine Decarboxylase, EC 4.1.1.65
   H+ + PS-LD pool -> CO2 + PE-LD pool  (mitochondria)
   Genes: PISD
   Evidence: PMID 15052331, 9370338

91. Phosphatidylethanolamine N-Methyltransferase, EC 2.1.1.17
   PE-LD pool + 3 SAM -> 3 H+ + 3 SAH + PC-LD pool  (mitochondria)
   Genes: PEMT
   Evidence: PMID 9989271

92. Choline Phosphatase, EC 3.1.4.4
   H2O + PC-LD pool -> choline + H+ + phosphatidate-LD-PC pool  (mitochondria)
   Genes: PLD1
   Evidence: PMID 11481335, 8530346

93. Phosphatidylethanolamine N-Methyltransferase, EC 2.1.1.17
   SAM + Phosphatidyl-N-Methylethanolamine -> 2 H+ + SAH + Phosphatidyl-N-Dimethylethanolamine  (mitochondria)
   Genes: PEMT
   Evidence: PMID 12431977

94. Phosphatidylethanolamine N-Methyltransferase, EC 2.1.1.17
   SAM + Phosphatidyl-N-Dimethylethanolamine -> SAH + PC-LD pool  (mitochondria)
   Genes: PEMT
   Evidence: PMID 12431977

95. Phosphatidylethanolamine N-Methyltransferase, EC 2.1.1.17
   SAM + Phosphatidyl-N-Methylethanolamine -> 2 H+ + SAH + Phosphatidyl-N-Dimethylethanolamine  (endoplasmic reticulum)
   Genes: PEMT
   Evidence: PMID 12431977

96. Phosphatidylethanolamine N-Methyltransferase, EC 2.1.1.17
   SAM + Phosphatidyl-N-Dimethylethanolamine -> PC-LD pool + SAH  (endoplasmic reticulum)
   Genes: PEMT
   Evidence: PMID 12431977

97. Alcohol Dehydrogenase (NADP+), EC 1.1.1.2
   H+ + NADPH + 1-Acylglycerone 3-Phosphate -> NADP+ + Lysophosphatidic Acid  (cytosol)
   Genes: AKR1A1
   Evidence: PMID 7669785

98. Alcohol Dehydrogenase (NADP+), EC 1.1.1.2
   alkyl-glycerone-3-phosphate + H+ + NADPH -> NADP+ + 1-Alkyl-Sn-Glycerol 3-Phosphate  (cytosol)
   Genes: AKR1A1
   Evidence: PMID 3615425

99. Phospholipase D, EC 3.1.4.4
   H2O + PS-LD pool -> H+ + serine + phosphatidate-LD-PS pool  (Golgi apparatus)
   Genes: PLD1
   Evidence: PMID 11182251

100. Phospholipase D, EC 3.1.4.4
   H2O + PS-LD pool -> H+ + serine + phosphatidate-LD-PS pool  (endoplasmic reticulum)
   Genes: PLD1
   Evidence: PMID 11182251

101. Secretion of VLDL
   Very Low Density Lipoprotein [cytosol] -> Very Low Density Lipoprotein [extracellular]
   Evidence: PMID 12624568
   Note: ISBN:9781904798323;ISBN:9781282335806

102. Secretion of Chylomicron
   Chylomicron Lipoprotein [cytosol] -> Chylomicron Lipoprotein [extracellular]
   Evidence: PMID 12624568
   Note: ISBN:9781904798323;ISBN:9781282335806

Genes: GK5, GK2, GK, GK3, CHPT1, CEPT1, GPD1L, GPD1, ADPRM, GPAM, GPAT3, GPAT4, GPAT2, ABHD5, AGPAT4, MBOAT2, AGPAT5, AGPAT3, AGPAT2, MBOAT1, LCLAT1, AGPAT1, CDS2, CDS1, PGS1, CRLS1, PLPP1, LPIN2, PLPPR2, PLPPR4, PLPPR3, LPIN3, LPIN1, PLPP2, PLPP5, PLPP3, PLPP4, CDIPT, SELENOI, PISD, PTDSS2, PTDSS1, PLD1, PLD2, PLD6, PLA2G10, PLA2G3, PLA2G4C, PLA2G4A, PLA2G2D, PLA2G12A, PLA2G5, PLA2G2F, PLA2G4D, PLB1, PLA2G4F, PLA2G1B, PLAAT3, PLA2G6, PLA2G4E, PLA2G2A, PLA2G2E, PLA2G4B, LPCAT2, LPCAT3, LPCAT1, LPCAT4, LYPLA2, PNPLA6, PLA2G15, LYPLA1, PNPLA7, PNPLA8, ASPG, CLCF1, LCAT, GPCPD1, CHKB, CHKA, PCYT1B, PCYT1A, CHAT, ACHE, BCHE, ETNK1, ETNK2, PHOSPHO1, PCYT2, PEMT, CYP27A1, AKR1A1, AGPS, PAFAH1B1, PAFAH1B3, PAFAH2, PAFAH1B2, PLA2G7, TKFC, ENPP6, ALPL, ALPP, ALPG, ALPI, DGKZ, DGKI, PTPMT1

Subsystem: Glycerophospholipid metabolism